279808.8 (emmamglass/PATHGENN): Galactose metabolism
Organism: Staphylococcus haemolyticus JCSC1435
12 reactions and 18 genes.
The model file names no subsystems; reactions are grouped by the subsystem or pathway that their identifiers have in BiGG, VMH, KEGG or MetaCyc, so a group may be only a fragment of its pathway.
Identifiers like dco:SAMEA4475696_1400 are KEGG genes, often of other species, which seem to stand in for this genome's matching genes.

- Sucrose + H2O <-> D-Fructose + ALPHA-D-GLUCOSE in the cytosol. Sucrose Alpha-Glucohydrolase (EC 3.2.1.10, 3.2.1.20, 3.2.1.26), encoded by dco:SAMEA4475696_1400 or sha:SH1408 or sha:SH0072 or sha:SH0991.
- Stachyose + H2O <-> Manninotriose + D-Fructose in the cytosol. Stachyose Fructohydrolase (EC 3.2.1.26), encoded by sha:SH0991.
- Melitose + H2O <-> Melibiose + D-Fructose in the cytosol. Raffinose Fructohydrolase (EC 3.2.1.26), encoded by sha:SH0991.
- beta-Lactose + Protein N-pros-phosphohistidine <-> Lactose-6-phosphate + Protein histidine in the cytosol. Protein-N(pai)-phosphohistidine:sugar N(pai)-phosphotransferase (EC 2.7.1.69), encoded by slz:B5P37_02955 or sha:SH0847 or sha:SH0846 or scv:A4G25_04595 or str:Sterm_3458.
- H2O + Lactose-6-phosphate <-> 6-Phospho-D-galactose + beta-D-Glucose in the cytosol. Lactose 6-phosphate 6-phosphogalactohydrolase (EC 3.2.1.85), encoded by sha:SH0848.
- 6-Phospho-D-galactose <-> D-Tagatose 6-phosphate in the cytosol. D-Galactose 6-phosphate ketol-isomerase (EC 5.3.1.26), encoded by sha:SH0843 or sha:SH0842.
- ATP + D-Tagatose 6-phosphate <-> ADP + H+ + D-Tagatose 1,6-biphosphate in the cytosol. ATP:D-tagatose-6-phosphate 1-phosphotransferase (EC 2.7.1.11, 2.7.1.144, 2.7.1.56), encoded by sha:SH0844 or shh:ShL2_01111.
- D-Tagatose 1,6-biphosphate <-> Glycerone-phosphate + Glyceraldehyde3-phosphate in the cytosol. D-Tagatose 1,6-Bisphosphate D-Glyceraldehyde-3-Phosphate-Lyase (Glycerone-Phosphate-Forming) (EC 4.1.2.40), encoded by sha:SH0845.
- CTP + D-Tagatose 6-phosphate <-> H+ + CDP + D-Tagatose 1,6-biphosphate in the cytosol. CTP:D-Tagatose 6-phosphate 1-phosphotransferase (EC 2.7.1.11), encoded by shh:ShL2_01111.
- ITP + D-Tagatose 6-phosphate <-> H+ + IDP + D-Tagatose 1,6-biphosphate in the cytosol. ITP:D-Tagatose 6-phosphate 1-phosphotransferase (EC 2.7.1.11), encoded by shh:ShL2_01111.
- UTP + D-Tagatose 6-phosphate <-> UDP + H+ + D-Tagatose 1,6-biphosphate in the cytosol. UTP:D-Tagatose 6-phosphate 1-phosphotransferase (EC 2.7.1.11), encoded by shh:ShL2_01111.
- UDP-glucose <-> UDP-galactose in the cytosol. 4-epimerase (EC 5.1.3.2), encoded by hal:VNG_0063G or baco:OXB_0094 or puv:PUV_23990.

Genes: sha:SH0844, shh:ShL2_01111, dco:SAMEA4475696_1400, sha:SH1408, sha:SH0072, sha:SH0991, sha:SH0845, slz:B5P37_02955, sha:SH0847, sha:SH0846, scv:A4G25_04595, str:Sterm_3458, hal:VNG_0063G, baco:OXB_0094, puv:PUV_23990, sha:SH0848, sha:SH0843, sha:SH0842